model_modified (SysBioChalmers/EnzymeConstrained_humanModels): Transport reactions (part 9 of 9)
Organism: Homo sapiens
1760 reactions and 344 genes.

reaction | equation | compartment | EC | gene rule | PMID
OLEICFATPtc: Uptake of Octadecenoate | ATP [cytosol] + CoA [cytosol] + oleate [extracellular] -> AMP [cytosol] + oleoyl-CoA [cytosol] + PPi [cytosol] | several | - | SLC27A4 | 10518211, 20086080, 12856180
PALFATPtc: Transport of Hexadecanoate | ATP [cytosol] + CoA [cytosol] + palmitate [extracellular] -> AMP [cytosol] + palmitoyl-CoA [cytosol] + PPi [cytosol] | several | 6.2.1.3 | SLC27A4 | 10518211, 20086080, 12856180
PMTCOAFABP1tc: Transport of Palmitoyl Coenzyme A | 2 palmitoyl-CoA [cytosol] <-> 2 palmitoyl-CoA [endoplasmic reticulum] | several | - | FABP1 | 9555061, 9054409, 9082452
PCHLN225_HSABCt: Transport of 1-Docosahexenoylglycerophosphocholine (Delta 4, 7, 10, 13, 16, 19), Sn1-Lpc (22:6) | ATP [cytosol] + H2O [cytosol] + 1-Docosahexenoylglycerophosphocholine (Delta 4, 7, 10, 13, 16, 19), Sn1-Lpc (22:6) [cytosol] -> ADP [cytosol] + H+ [cytosol] + Pi [cytosol] + 1-Docosahexenoylglycerophosphocholine (Delta 4, 7, 10, 13, 16, 19), Sn1-Lpc (22:6) [extracellular] | several | 3.6.3.44, 3.6.3.1 | ATP8B1 | 9070263, 11355874, 25947375
PCHLN225_HSt1e: Transport of 1-Docosahexenoylglycerophosphocholine (Delta 4, 7, 10, 13, 16, 19), Sn1-Lpc (22:6), Vescicular | 1-Docosahexenoylglycerophosphocholine (Delta 4, 7, 10, 13, 16, 19), Sn1-Lpc (22:6) [extracellular] -> 1-Docosahexenoylglycerophosphocholine (Delta 4, 7, 10, 13, 16, 19), Sn1-Lpc (22:6) [cytosol] | several | 3.6.3.44, 3.6.3.1 | - | 10856719
PCHOL2LINL_HSABCt: Transport of 2-Linoleoylglycerophosphocholine | ATP [cytosol] + H2O [cytosol] + 2-Linoleoylglycerophosphocholine [cytosol] -> ADP [cytosol] + H+ [cytosol] + Pi [cytosol] + 2-Linoleoylglycerophosphocholine [extracellular] | several | 3.6.3.44, 3.6.3.1 | ATP8B1 | 9070263, 11355874, 25947375
PCHOL2LINL_HSt1e: Transport of 2-Linoleoylglycerophosphocholine, Vescicular | 2-Linoleoylglycerophosphocholine [extracellular] -> 2-Linoleoylglycerophosphocholine [cytosol] | several | - | - | 10856719
PCHOL2OLE_HSABCt: Transport of 2-Oleoylglycerophosphocholine | ATP [cytosol] + H2O [cytosol] + 2-Oleoylglycerophosphocholine [cytosol] -> ADP [cytosol] + H+ [cytosol] + Pi [cytosol] + 2-Oleoylglycerophosphocholine [extracellular] | several | 3.6.3.44, 3.6.3.1 | ATP8B1 | 9070263, 11355874, 25947375
PCHOL2OLE_HSt1e: Transport of 2-Oleoylglycerophosphocholine, Vescicular | 2-Oleoylglycerophosphocholine [extracellular] -> 2-Oleoylglycerophosphocholine [cytosol] | several | - | - | 10856719
PCHOL2STE_HSABCt: Transport of 2-Stearoylglycerophosphocholine | ATP [cytosol] + H2O [cytosol] + 2-Stearoylglycerophosphocholine [cytosol] -> ADP [cytosol] + H+ [cytosol] + Pi [cytosol] + 2-Stearoylglycerophosphocholine [extracellular] | several | 3.6.3.44, 3.6.3.1 | ATP8B1 | 9070263, 11355874, 25947375
PCHOL2STE_HSt1e: Transport of 2-Stearoylglycerophosphocholine, Vescicular | 2-Stearoylglycerophosphocholine [extracellular] -> 2-Stearoylglycerophosphocholine [cytosol] | several | - | - | 10856719
PCHOLAR_HSABCt: Transport of 1-Arachidonoyl-Glycero-3-Phosphocholine | ATP [cytosol] + H2O [cytosol] + 1-Arachidonoyl-Glycero-3-Phosphocholine [cytosol] -> ADP [cytosol] + H+ [cytosol] + Pi [cytosol] + 1-Arachidonoyl-Glycero-3-Phosphocholine [extracellular] | several | 3.6.3.44, 3.6.3.1 | ATP8B1 | 9070263, 11355874, 25947375
PCHOLAR_HSt1e: Transport of 1-Arachidonoyl-Glycero-3-Phosphocholine, Vescicular | 1-Arachidonoyl-Glycero-3-Phosphocholine [extracellular] -> 1-Arachidonoyl-Glycero-3-Phosphocholine [cytosol] | several | - | - | 10856719
PCHOLDOC_HSABCt: Transport of 1-Docosahexaenoylglycerophosphocholine | ATP [cytosol] + H2O [cytosol] + 1-Docosahexaenoylglycerophosphocholine [cytosol] -> ADP [cytosol] + H+ [cytosol] + Pi [cytosol] + 1-Docosahexaenoylglycerophosphocholine [extracellular] | several | 3.6.3.44, 3.6.3.1 | ATP8B1 | 9070263, 11355874, 25947375
PCHOLDOC_HSt1e: Transport of 1-Docosahexaenoylglycerophosphocholine, Vescicular | 1-Docosahexaenoylglycerophosphocholine [extracellular] -> 1-Docosahexaenoylglycerophosphocholine [cytosol] | several | - | - | 10856719
PCHOLEIC_HSABCt: Transport of 1-Eicosadienoylglycerophosphocholine (Delta 11, 14) | ATP [cytosol] + H2O [cytosol] + 1-Eicosadienoylglycerophosphocholine (Delta 11,14) [cytosol] -> ADP [cytosol] + H+ [cytosol] + Pi [cytosol] + 1-Eicosadienoylglycerophosphocholine (Delta 11,14) [extracellular] | several | 3.6.3.44, 3.6.3.1 | ATP8B1 | 9070263, 11355874, 25947375
PCHOLEIC_HSt1e: Transport of 1-Eicosadienoylglycerophosphocholine (Delta 11, 14), Vescicular | 1-Eicosadienoylglycerophosphocholine (Delta 11,14) [extracellular] -> 1-Eicosadienoylglycerophosphocholine (Delta 11,14) [cytosol] | several | - | - | 10856719
PCHOLET_HSABCt: Transport of 1-Eicosatrienoylglycerophosphocholine (Delta 11, 14, 17) | ATP [cytosol] + H2O [cytosol] + 1-Eicosatrienoylglycerophosphocholine (Delta 11, 14, 17) [cytosol] -> ADP [cytosol] + H+ [cytosol] + Pi [cytosol] + 1-Eicosatrienoylglycerophosphocholine (Delta 11, 14, 17) [extracellular] | several | 3.6.3.44, 3.6.3.1 | ATP8B1 | 9070263, 11355874, 25947375
PCHOLET_HSt1e: Transport of 1-Eicosatrienoylglycerophosphocholine (Delta 11, 14, 17), Vescicular | 1-Eicosatrienoylglycerophosphocholine (Delta 11, 14, 17) [extracellular] -> 1-Eicosatrienoylglycerophosphocholine (Delta 11, 14, 17) [cytosol] | several | - | - | 10856719
PCHOLHEP_HSABCt: Transport of 1-Heptadecanoylglycerophosphocholine | ATP [cytosol] + H2O [cytosol] + 1-Heptadecanoylglycerophosphocholine [cytosol] -> ADP [cytosol] + H+ [cytosol] + Pi [cytosol] + 1-Heptadecanoylglycerophosphocholine [extracellular] | several | 3.6.3.44, 3.6.3.1 | ATP8B1 | 9070263, 11355874, 25947375
PCHOLHEP_HSt1e: Transport of 1-Heptadecanoylglycerophosphocholine, Vescicular | 1-Heptadecanoylglycerophosphocholine [extracellular] -> 1-Heptadecanoylglycerophosphocholine [cytosol] | several | - | - | 10856719
PCHOLLINL_HSABCt: Transport of 1-Linoleoylglycerophosphocholine (Delta 9, 12) | ATP [cytosol] + H2O [cytosol] + 1-Linoleoylglycerophosphocholine (Delta 9,12) [cytosol] -> ADP [cytosol] + H+ [cytosol] + Pi [cytosol] + 1-Linoleoylglycerophosphocholine (Delta 9,12) [extracellular] | several | 3.6.3.44, 3.6.3.1 | ATP8B1 | 9070263, 11355874, 25947375
PCHOLLINL_HSt1e: Transport of 1-Linoleoylglycerophosphocholine (Delta 9, 12), Vescicular | 1-Linoleoylglycerophosphocholine (Delta 9,12) [extracellular] -> 1-Linoleoylglycerophosphocholine (Delta 9,12) [cytosol] | several | 3.6.3.44, 3.6.3.1 | - | 10856719
PCHOLMYR_HsABCt: Transport of 1-Myristoylglycerophosphocholine | ATP [cytosol] + H2O [cytosol] + 1-Myristoylglycerophosphocholine [cytosol] -> ADP [cytosol] + H+ [cytosol] + Pi [cytosol] + 1-Myristoylglycerophosphocholine [extracellular] | several | 3.6.3.44, 3.6.3.1 | ATP8B1 | 9070263, 11355874, 25947375
PCHOLMYR_Hst1e: Transport of 1-Myristoylglycerophosphocholine, Vescicular | 1-Myristoylglycerophosphocholine [extracellular] -> 1-Myristoylglycerophosphocholine [cytosol] | several | - | - | 10856719
PCHOLN15_HSABCt: Transport of 1-Pentadecanoylglycerophosphocholine, Sn1-Lpc (15:0) | ATP [cytosol] + H2O [cytosol] + 1-Pentadecanoylglycerophosphocholine, Sn1-Lpc (15:0) [cytosol] -> ADP [cytosol] + H+ [cytosol] + Pi [cytosol] + 1-Pentadecanoylglycerophosphocholine, Sn1-Lpc (15:0) [extracellular] | several | 3.6.3.44, 3.6.3.1 | ATP8B1 | 9070263, 11355874, 25947375
PCHOLN15_HSt1e: Transport of 1-Pentadecanoylglycerophosphocholine, Sn1-Lpc (15:0), Vescicular | 1-Pentadecanoylglycerophosphocholine, Sn1-Lpc (15:0) [extracellular] -> 1-Pentadecanoylglycerophosphocholine, Sn1-Lpc (15:0) [cytosol] | several | - | - | 10856719
PCHOLN183_HSABCt: Transport of 1-Octadeca-Trienoylglycerophosphocholine, Sn1-Lpc (18:3, Delta 9, 12, 15) | ATP [cytosol] + H2O [cytosol] + 1-Octadeca-Trienoylglycerophosphocholine, Sn1-Lpc (18:3, Delta 9, 12, 15) [cytosol] -> ADP [cytosol] + H+ [cytosol] + Pi [cytosol] + 1-Octadeca-Trienoylglycerophosphocholine, Sn1-Lpc (18:3, Delta 9, 12, 15) [extracellular] | several | 3.6.3.44, 3.6.3.1 | ATP8B1 | 9070263, 11355874, 25947375
PCHOLN183_HSt1e: Transport of 1-Octadeca-Trienoylglycerophosphocholine, Sn1-Lpc (18:3, Delta 9, 12, 15), Vescicular | 1-Octadeca-Trienoylglycerophosphocholine, Sn1-Lpc (18:3, Delta 9, 12, 15) [extracellular] -> 1-Octadeca-Trienoylglycerophosphocholine, Sn1-Lpc (18:3, Delta 9, 12, 15) [cytosol] | several | - | - | 10856719
PCHOLN1836_HSABCt: Transport of 1-Octadeca-Trienoylglycerophosphocholine, Sn1-Lpc (18:3, Delta 6, 9, 12) | ATP [cytosol] + H2O [cytosol] + 1-Octadeca-Trienoylglycerophosphocholine, Sn1-Lpc (18:3, Delta 6, 9, 12) [cytosol] -> ADP [cytosol] + H+ [cytosol] + Pi [cytosol] + 1-Octadeca-Trienoylglycerophosphocholine, Sn1-Lpc (18:3, Delta 6, 9, 12) [extracellular] | several | 3.6.3.44, 3.6.3.1 | ATP8B1 | 9070263, 11355874, 25947375
PCHOLN1836_HSt1e: Transport of 1-Octadeca-Trienoylglycerophosphocholine, Sn1-Lpc (18:3, Delta 6, 9, 12), Vescicular | 1-Octadeca-Trienoylglycerophosphocholine, Sn1-Lpc (18:3, Delta 6, 9, 12) [extracellular] -> 1-Octadeca-Trienoylglycerophosphocholine, Sn1-Lpc (18:3, Delta 6, 9, 12) [cytosol] | several | - | - | 10856719
PCHOLN19_HSABCt: Transport of 1-NoNADecanoylglycerophosphocholine, Sn1-Lpc (19:0) | ATP [cytosol] + H2O [cytosol] + 1-Nonadecanoylglycerophosphocholine, Sn1-Lpc (19:0) [cytosol] -> ADP [cytosol] + H+ [cytosol] + Pi [cytosol] + 1-Nonadecanoylglycerophosphocholine, Sn1-Lpc (19:0) [extracellular] | several | 3.6.3.44, 3.6.3.1 | ATP8B1 | 9070263, 11355874, 25947375
PCHOLN19_HSt1e: Transport of 1-NoNADecanoylglycerophosphocholine, Sn1-Lpc (19:0), Vescicular | 1-Nonadecanoylglycerophosphocholine, Sn1-Lpc (19:0) [extracellular] -> 1-Nonadecanoylglycerophosphocholine, Sn1-Lpc (19:0) [cytosol] | several | 3.6.3.44, 3.6.3.1 | - | 10856719
PCHOLN201_HSABCt: Transport of 1-Eicosenoylglycerophosphocholine (Delta 11) , Sn1-Lpc (20:1) | ATP [cytosol] + H2O [cytosol] + 1-Eicosenoylglycerophosphocholine (Delta 11) ,Sn1-Lpc (20:1) [cytosol] -> ADP [cytosol] + H+ [cytosol] + Pi [cytosol] + 1-Eicosenoylglycerophosphocholine (Delta 11) ,Sn1-Lpc (20:1) [extracellular] | several | 3.6.3.44, 3.6.3.1 | ATP8B1 | 9070263, 11355874, 25947375
PCHOLN201_HSt1e: Transport of 1-Eicosenoylglycerophosphocholine (Delta 11) , Sn1-Lpc (20:1), Vescicular | 1-Eicosenoylglycerophosphocholine (Delta 11) ,Sn1-Lpc (20:1) [extracellular] -> 1-Eicosenoylglycerophosphocholine (Delta 11) ,Sn1-Lpc (20:1) [cytosol] | several | 3.6.3.44, 3.6.3.1 | - | 10856719
PCHOLN203_HSABCt: Transport of 1-Dihomo-Linolenoylglycerophosphocholine (20:3, Delta 8, 11, 14), Lysopc A C20:3 | ATP [cytosol] + H2O [cytosol] + 1-Dihomo-Linolenoylglycerophosphocholine (20:3, Delta 8, 11, 14), Lysopc A C20:3 [cytosol] -> ADP [cytosol] + H+ [cytosol] + Pi [cytosol] + 1-Dihomo-Linolenoylglycerophosphocholine (20:3, Delta 8, 11, 14), Lysopc A C20:3 [extracellular] | several | 3.6.3.44, 3.6.3.1 | ATP8B1 | 9070263, 11355874, 25947375
PCHOLN203_HSt1e: Transport of 1-Dihomo-Linolenoylglycerophosphocholine (20:3, Delta 8, 11, 14), Lysopc A C20:3, Vescicular | 1-Dihomo-Linolenoylglycerophosphocholine (20:3, Delta 8, 11, 14), Lysopc A C20:3 [extracellular] -> 1-Dihomo-Linolenoylglycerophosphocholine (20:3, Delta 8, 11, 14), Lysopc A C20:3 [cytosol] | several | 3.6.3.44, 3.6.3.1 | - | 10856719
PCHOLN204_HSABCt: Transport of 1-Eicosatetraenoylglycerophosphocholine (Delta 8, 11, 14, 17), Sn1-Lpc (20:4) | ATP [cytosol] + H2O [cytosol] + 1-Eicosatetraenoylglycerophosphocholine (Delta 8, 11, 14, 17), Sn1-Lpc (20:4) [cytosol] -> ADP [cytosol] + H+ [cytosol] + Pi [cytosol] + 1-Eicosatetraenoylglycerophosphocholine (Delta 8, 11, 14, 17), Sn1-Lpc (20:4) [extracellular] | several | 3.6.3.44, 3.6.3.1 | ATP8B1 | 9070263, 11355874, 25947375
PCHOLN204_HSt1e: Transport of 1-Eicosatetraenoylglycerophosphocholine (Delta 8, 11, 14, 17), Sn1-Lpc (20:4), Vescicular | 1-Eicosatetraenoylglycerophosphocholine (Delta 8, 11, 14, 17), Sn1-Lpc (20:4) [extracellular] -> 1-Eicosatetraenoylglycerophosphocholine (Delta 8, 11, 14, 17), Sn1-Lpc (20:4) [cytosol] | several | 3.6.3.44, 3.6.3.1 | - | 10856719
PCHOLN205_HSABCt: Transport of 1-Eicosapentenoylglycerophosphocholine (Delta 5, 8, 11, 14, 17), Sn1-Lpc (20:5) | ATP [cytosol] + H2O [cytosol] + 1-Eicosapentenoylglycerophosphocholine (Delta 5, 8, 11, 14, 17), Sn1-Lpc (20:5) [cytosol] -> ADP [cytosol] + H+ [cytosol] + Pi [cytosol] + 1-Eicosapentenoylglycerophosphocholine (Delta 5, 8, 11, 14, 17), Sn1-Lpc (20:5) [extracellular] | several | 3.6.3.44, 3.6.3.1 | ATP8B1 | 9070263, 11355874, 25947375
PCHOLN205_HSt1e: Transport of 1-Eicosapentenoylglycerophosphocholine (Delta 5, 8, 11, 14, 17), Sn1-Lpc (20:5), Vescicular | 1-Eicosapentenoylglycerophosphocholine (Delta 5, 8, 11, 14, 17), Sn1-Lpc (20:5) [extracellular] -> 1-Eicosapentenoylglycerophosphocholine (Delta 5, 8, 11, 14, 17), Sn1-Lpc (20:5) [cytosol] | several | 3.6.3.44, 3.6.3.1 | - | 10856719
PCHOLN224_HSABCt: Transport of 1-Docosatetraenoylglycerophosphocholine (Delta 7, 10, 13, 16), Sn1-Lpc (22:4) | ATP [cytosol] + H2O [cytosol] + 1-Docosatetraenoylglycerophosphocholine (Delta 7, 10, 13, 16), Sn1-Lpc (22:4) [cytosol] -> ADP [cytosol] + H+ [cytosol] + Pi [cytosol] + 1-Docosatetraenoylglycerophosphocholine (Delta 7, 10, 13, 16), Sn1-Lpc (22:4) [extracellular] | several | 3.6.3.44, 3.6.3.1 | ATP8B1 | 9070263, 11355874, 25947375
PCHOLN224_HSt1e: Transport of 1-Docosatetraenoylglycerophosphocholine (Delta 7, 10, 13, 16), Sn1-Lpc (22:4), Vescicular | 1-Docosatetraenoylglycerophosphocholine (Delta 7, 10, 13, 16), Sn1-Lpc (22:4) [extracellular] -> 1-Docosatetraenoylglycerophosphocholine (Delta 7, 10, 13, 16), Sn1-Lpc (22:4) [cytosol] | several | 3.6.3.44, 3.6.3.1 | - | 10856719
PCHOLN225_HSABCt: Transport of 1-Docosapentenoylglycerophosphocholine (Delta 7, 10, 13, 16, 19), Sn1-Lpc (22:5)-W3 | ATP [cytosol] + H2O [cytosol] + 1-Docosapentenoylglycerophosphocholine (Delta 7, 10, 13, 16, 19), Sn1-Lpc (22:5)-W3 [cytosol] -> ADP [cytosol] + H+ [cytosol] + Pi [cytosol] + 1-Docosapentenoylglycerophosphocholine (Delta 7, 10, 13, 16, 19), Sn1-Lpc (22:5)-W3 [extracellular] | several | 3.6.3.44, 3.6.3.1 | ATP8B1 | 9070263, 11355874, 25947375
PCHOLN225_HSt1e: Transport of 1-Docosapentenoylglycerophosphocholine (Delta 7, 10, 13, 16, 19), Sn1-Lpc (22:5)-W3, Vescicular | 1-Docosapentenoylglycerophosphocholine (Delta 7, 10, 13, 16, 19), Sn1-Lpc (22:5)-W3 [extracellular] -> 1-Docosapentenoylglycerophosphocholine (Delta 7, 10, 13, 16, 19), Sn1-Lpc (22:5)-W3 [cytosol] | several | 3.6.3.44, 3.6.3.1 | - | 10856719
PCHOLN2254_HSABCt: Transport of 1-Docosapentenoylglycerophosphocholine (Delta 4, 7, 10, 13, 16), Sn1-Lpc (22:5)-W6 | ATP [cytosol] + H2O [cytosol] + 1-Docosapentenoylglycerophosphocholine (Delta 4, 7, 10, 13, 16), Sn1-Lpc (22:5)-W6 [cytosol] -> ADP [cytosol] + H+ [cytosol] + Pi [cytosol] + 1-Docosapentenoylglycerophosphocholine (Delta 4, 7, 10, 13, 16), Sn1-Lpc (22:5)-W6 [extracellular] | several | 3.6.3.44, 3.6.3.1 | ATP8B1 | 9070263, 11355874, 25947375
PCHOLN2254_HSt1e: Transport of 1-Docosapentenoylglycerophosphocholine (Delta 4, 7, 10, 13, 16), Sn1-Lpc (22:5)-W6, Vescicular | 1-Docosapentenoylglycerophosphocholine (Delta 4, 7, 10, 13, 16), Sn1-Lpc (22:5)-W6 [extracellular] -> 1-Docosapentenoylglycerophosphocholine (Delta 4, 7, 10, 13, 16), Sn1-Lpc (22:5)-W6 [cytosol] | several | 3.6.3.44, 3.6.3.1 | - | 10856719
PCHOLN264_HSABCt: Transport of 1-Lignocericylglycerophosphocholine (24:0), Lysopc A C24 | ATP [cytosol] + H2O [cytosol] + 1-Lignocericylglycerophosphocholine (24:0), Lysopc A C24 [cytosol] -> ADP [cytosol] + H+ [cytosol] + Pi [cytosol] + 1-Lignocericylglycerophosphocholine (24:0), Lysopc A C24 [extracellular] | several | 3.6.3.44, 3.6.3.1 | ATP8B1 | 9070263, 11355874, 25947375
PCHOLN264_HSt1e: Transport of 1-Lignocericylglycerophosphocholine (24:0), Lysopc A C24, Vescicular | 1-Lignocericylglycerophosphocholine (24:0), Lysopc A C24 [extracellular] -> 1-Lignocericylglycerophosphocholine (24:0), Lysopc A C24 [cytosol] | several | 3.6.3.44, 3.6.3.1 | - | 10856719
PCHOLOLE_HSABCt: Transport of 1-Oleoylglycerophosphocholine (Delta 9) | ATP [cytosol] + H2O [cytosol] + 1-Oleoylglycerophosphocholine (Delta 9) [cytosol] -> ADP [cytosol] + H+ [cytosol] + Pi [cytosol] + 1-Oleoylglycerophosphocholine (Delta 9) [extracellular] | several | 3.6.3.44, 3.6.3.1 | ATP8B1 | 9070263, 11355874, 25947375
PCHOLOLE_HSt1e: Transport of 1-Oleoylglycerophosphocholine (Delta 9), Vescicular | 1-Oleoylglycerophosphocholine (Delta 9) [extracellular] -> 1-Oleoylglycerophosphocholine (Delta 9) [cytosol] | several | 3.6.3.44, 3.6.3.1 | - | 10856719
PCHOLPALME-HSABCt: Transport of 1-Palmitoleoylglycerophosphocholine (Delta 9) | ATP [cytosol] + H2O [cytosol] + 1-Palmitoleoylglycerophosphocholine (Delta 9) [cytosol] -> ADP [cytosol] + H+ [cytosol] + Pi [cytosol] + 1-Palmitoleoylglycerophosphocholine (Delta 9) [extracellular] | several | 3.6.3.44, 3.6.3.1 | ATP8B1 | 9070263, 11355874, 25947375
PCHOLPALME-HSt1e: Transport of 1-Palmitoleoylglycerophosphocholine (Delta 9), Vescicular | 1-Palmitoleoylglycerophosphocholine (Delta 9) [extracellular] -> 1-Palmitoleoylglycerophosphocholine (Delta 9) [cytosol] | several | 3.6.3.44, 3.6.3.1 | - | 10856719
PCHOLSTE_HSABCt: Transport of 1-Stearoylglycerophosphocholine | ATP [cytosol] + H2O [cytosol] + 1-Stearoylglycerophosphocholine [cytosol] -> ADP [cytosol] + H+ [cytosol] + Pi [cytosol] + 1-Stearoylglycerophosphocholine [extracellular] | several | 3.6.3.44, 3.6.3.1 | ATP8B1 | 9070263, 11355874, 25947375
PCHOLSTE_HSt1e: Transport of 1-Stearoylglycerophosphocholine, Vescicular | 1-Stearoylglycerophosphocholine [extracellular] -> 1-Stearoylglycerophosphocholine [cytosol] | several | 3.6.3.44, 3.6.3.1 | - | 10856719
PE12_HSABCt: Transport of 1-Didecanoylglycerophosphoethanolamine (C12:0 Pe) | ATP [cytosol] + H2O [cytosol] + 1-Didecanoylglycerophosphoethanolamine (C12:0 Pe) [cytosol] -> ADP [cytosol] + H+ [cytosol] + Pi [cytosol] + 1-Didecanoylglycerophosphoethanolamine (C12:0 Pe) [extracellular] | several | 3.6.3.1 | ATP11A or ATP11C | 25947375
PE12_HSt1e: Transport of 1-Didecanoylglycerophosphoethanolamine (C12:0 Pe), Vescicular | 1-Didecanoylglycerophosphoethanolamine (C12:0 Pe) [extracellular] -> 1-Didecanoylglycerophosphoethanolamine (C12:0 Pe) [cytosol] | several | 3.6.3.44, 3.6.3.1 | - | 10856719
Pe13_HSABCt: Transport of 1-Tridecanoylglycerophosphoethanolamine (C13:0 Pe) | ATP [cytosol] + H2O [cytosol] + 1-Tridecanoylglycerophosphoethanolamine (C13:0 Pe) [cytosol] -> ADP [cytosol] + H+ [cytosol] + Pi [cytosol] + 1-Tridecanoylglycerophosphoethanolamine (C13:0 Pe) [extracellular] | several | 3.6.3.1 | ATP11A or ATP11C | 25947375
Pe13_HSt1e: Transport of 1-Tridecanoylglycerophosphoethanolamine (C13:0 Pe), Vescicular | 1-Tridecanoylglycerophosphoethanolamine (C13:0 Pe) [extracellular] -> 1-Tridecanoylglycerophosphoethanolamine (C13:0 Pe) [cytosol] | several | 3.6.3.44, 3.6.3.1 | - | 10856719
PE14_HSABCt: Transport of 1-Myristoylglycerophosphoethanolamine (C14:0 Pe) | ATP [cytosol] + H2O [cytosol] + 1-Myristoylglycerophosphoethanolamine (C14:0 Pe) [cytosol] -> ADP [cytosol] + H+ [cytosol] + Pi [cytosol] + 1-Myristoylglycerophosphoethanolamine (C14:0 Pe) [extracellular] | several | 3.6.3.1 | ATP11A or ATP11C | 25947375
PE14_HSt1e: Transport of 1-Myristoylglycerophosphoethanolamine (C14:0 Pe), Vescicular | 1-Myristoylglycerophosphoethanolamine (C14:0 Pe) [extracellular] -> 1-Myristoylglycerophosphoethanolamine (C14:0 Pe) [cytosol] | several | 3.6.3.44, 3.6.3.1 | - | 10856719
PE15_HSABCt: Transport of 1-Pentadecanoylglycerophosphoethanolamine (C15:0 Pe) | ATP [cytosol] + H2O [cytosol] + 1-Pentadecanoylglycerophosphoethanolamine (C15:0 Pe) [cytosol] -> ADP [cytosol] + H+ [cytosol] + Pi [cytosol] + 1-Pentadecanoylglycerophosphoethanolamine (C15:0 Pe) [extracellular] | several | 3.6.3.1 | ATP11A or ATP11C | 25947375
PE15_HSt1e: Transport of 1-Pentadecanoylglycerophosphoethanolamine (C15:0 Pe), Vescicular | 1-Pentadecanoylglycerophosphoethanolamine (C15:0 Pe) [extracellular] -> 1-Pentadecanoylglycerophosphoethanolamine (C15:0 Pe) [cytosol] | several | 3.6.3.44, 3.6.3.1 | - | 10856719
PE161_HSABCt: Transport of 1-Hexadecenoylglycerophosphoethanolamine (C16:1 Pe, Delta 9) | ATP [cytosol] + H2O [cytosol] + 1-Hexadecenoylglycerophosphoethanolamine (C16:1 Pe, Delta 9) [cytosol] -> ADP [cytosol] + H+ [cytosol] + Pi [cytosol] + 1-Hexadecenoylglycerophosphoethanolamine (C16:1 Pe, Delta 9) [extracellular] | several | 3.6.3.1 | ATP11A or ATP11C | 25947375
PE161_HSt1e: Transport of 1-Hexadecenoylglycerophosphoethanolamine (C16:1 Pe, Delta 9), Vescicular | 1-Hexadecenoylglycerophosphoethanolamine (C16:1 Pe, Delta 9) [extracellular] -> 1-Hexadecenoylglycerophosphoethanolamine (C16:1 Pe, Delta 9) [cytosol] | several | 3.6.3.44, 3.6.3.1 | - | 10856719
PE17_HSABCt: Transport of 1-Heptadecanoylglycerophosphoethanolamine (C17:0 Pe) | ATP [cytosol] + H2O [cytosol] + 1-Heptadecanoylglycerophosphoethanolamine (C17:0 Pe) [cytosol] -> ADP [cytosol] + H+ [cytosol] + Pi [cytosol] + 1-Heptadecanoylglycerophosphoethanolamine (C17:0 Pe) [extracellular] | several | 3.6.3.1 | ATP11A or ATP11C | 25947375
PE17_HSt1e: Transport of 1-Heptadecanoylglycerophosphoethanolamine (C17:0 Pe), Vescicular | 1-Heptadecanoylglycerophosphoethanolamine (C17:0 Pe) [extracellular] -> 1-Heptadecanoylglycerophosphoethanolamine (C17:0 Pe) [cytosol] | several | 3.6.3.44, 3.6.3.1 | - | 10856719
PE203_HSABCt: 1-Eicosatrienoylglycerophosphoethanolamine (Delta 11, 14, 17), Lpe (20:3) | ATP [cytosol] + H2O [cytosol] + 1-Eicosatrienoylglycerophosphoethanolamine (Delta 11, 14, 17), Lpe (20:3) [cytosol] -> ADP [cytosol] + H+ [cytosol] + Pi [cytosol] + 1-Eicosatrienoylglycerophosphoethanolamine (Delta 11, 14, 17), Lpe (20:3) [extracellular] | several | 3.6.3.1 | ATP11A or ATP11C | 25947375
PE203_HSt1e: 1-Eicosatrienoylglycerophosphoethanolamine (Delta 11, 14, 17), Lpe (20:3), Vescicular | 1-Eicosatrienoylglycerophosphoethanolamine (Delta 11, 14, 17), Lpe (20:3) [extracellular] -> 1-Eicosatrienoylglycerophosphoethanolamine (Delta 11, 14, 17), Lpe (20:3) [cytosol] | several | 3.6.3.44, 3.6.3.1 | - | 10856719
PE226_HSABCt: Transport of 1-Docosahexenoylglyceroethanolamine (Delta 4, 7, 10, 13, 16, 19), Lpe (22:6) | ATP [cytosol] + H2O [cytosol] + 1-Docosahexenoylglyceroethanolamine (Delta 4, 7, 10, 13, 16, 19), Lpe (22:6) [cytosol] -> ADP [cytosol] + H+ [cytosol] + Pi [cytosol] + 1-Docosahexenoylglyceroethanolamine (Delta 4, 7, 10, 13, 16, 19), Lpe (22:6) [extracellular] | several | 3.6.3.1 | ATP11A or ATP11C | 25947375
PE226_HSt1e: Transport of 1-Docosahexenoylglyceroethanolamine (Delta 4, 7, 10, 13, 16, 19), Lpe (22:6), Vescicular | 1-Docosahexenoylglyceroethanolamine (Delta 4, 7, 10, 13, 16, 19), Lpe (22:6) [extracellular] -> 1-Docosahexenoylglyceroethanolamine (Delta 4, 7, 10, 13, 16, 19), Lpe (22:6) [cytosol] | several | 3.6.3.44, 3.6.3.1 | - | 10856719
PE2LINL_HSABCt: Transport of 2-Linoleoylglycerophosphoethanolamine | ATP [cytosol] + H2O [cytosol] + 2-Linoleoylglycerophosphoethanolamine [cytosol] -> ADP [cytosol] + H+ [cytosol] + Pi [cytosol] + 2-Linoleoylglycerophosphoethanolamine [extracellular] | several | 3.6.3.1 | ATP11A or ATP11C | 25947375
PE2LINL_HSt1e: Transport of 2-Linoleoylglycerophosphoethanolamine, Vescicular | 2-Linoleoylglycerophosphoethanolamine [extracellular] -> 2-Linoleoylglycerophosphoethanolamine [cytosol] | several | 3.6.3.44, 3.6.3.1 | - | 10856719
PEAR_HSABCt: Transport of 1-Arachidonoyl-Sn-Glycero-3-Phosphoethanolamine | ATP [cytosol] + H2O [cytosol] + 1-Arachidonoyl-Sn-Glycero-3-Phosphoethanolamine [cytosol] -> ADP [cytosol] + H+ [cytosol] + Pi [cytosol] + 1-Arachidonoyl-Sn-Glycero-3-Phosphoethanolamine [extracellular] | several | 3.6.3.1 | ATP11A or ATP11C | 25947375
PEAR_HSt1e: Transport of 1-Arachidonoyl-Sn-Glycero-3-Phosphoethanolamine, Vescicular | 1-Arachidonoyl-Sn-Glycero-3-Phosphoethanolamine [extracellular] -> 1-Arachidonoyl-Sn-Glycero-3-Phosphoethanolamine [cytosol] | several | 3.6.3.44, 3.6.3.1 | - | 10856719
PEDH203_HSABCt: Transport of 1-Dihomo-Linolenoylglycerophosphoethanolamine (20:3, Delta 8, 11, 14) | ATP [cytosol] + H2O [cytosol] + 1-Dihomo-Linolenoylglycerophosphoethanolamine (20:3, Delta 8, 11, 14) [cytosol] -> ADP [cytosol] + H+ [cytosol] + Pi [cytosol] + 1-Dihomo-Linolenoylglycerophosphoethanolamine (20:3, Delta 8, 11, 14) [extracellular] | several | 3.6.3.1 | ATP11A or ATP11C | 25947375
PEDH203_HSt1e: Transport of 1-Dihomo-Linolenoylglycerophosphoethanolamine (20:3, Delta 8, 11, 14), Vescicular | 1-Dihomo-Linolenoylglycerophosphoethanolamine (20:3, Delta 8, 11, 14) [extracellular] -> 1-Dihomo-Linolenoylglycerophosphoethanolamine (20:3, Delta 8, 11, 14) [cytosol] | several | 3.6.3.44, 3.6.3.1 | - | 10856719
PELINL_HSABCt: Transport of 1-Linoleoylglycerophosphoethanolamine (Delta 9, 12) | ATP [cytosol] + H2O [cytosol] + 1-Linoleoylglycerophosphoethanolamine (Delta 9,12) [cytosol] -> ADP [cytosol] + H+ [cytosol] + Pi [cytosol] + 1-Linoleoylglycerophosphoethanolamine (Delta 9,12) [extracellular] | several | 3.6.3.1 | ATP11A or ATP11C | 25947375
PELINL_HSt1e: Transport of 1-Linoleoylglycerophosphoethanolamine (Delta 9, 12), Vescicular | 1-Linoleoylglycerophosphoethanolamine (Delta 9,12) [extracellular] -> 1-Linoleoylglycerophosphoethanolamine (Delta 9,12) [cytosol] | several | 3.6.3.44, 3.6.3.1 | - | 10856719
PELPALM_HSABCt: Transport of 1-Palmitoylglycerophosphoethanolamine | ATP [cytosol] + H2O [cytosol] + 1-Palmitoylglycerophosphoethanolamine [cytosol] -> ADP [cytosol] + H+ [cytosol] + Pi [cytosol] + 1-Palmitoylglycerophosphoethanolamine [extracellular] | several | 3.6.3.1 | ATP11A or ATP11C | 25947375
PELPALM_HSt1e: Transport of 1-Palmitoylglycerophosphoethanolamine, Vescicular | 1-Palmitoylglycerophosphoethanolamine [extracellular] -> 1-Palmitoylglycerophosphoethanolamine [cytosol] | several | 3.6.3.1 | - | 10856719
PEOLE_HSABCt: Transport of 1-Oleoylglycerophosphoethanolamine (Delta 9) | ATP [cytosol] + H2O [cytosol] + 1-Oleoylglycerophosphoethanolamine (Delta 9) [cytosol] -> ADP [cytosol] + H+ [cytosol] + Pi [cytosol] + 1-Oleoylglycerophosphoethanolamine (Delta 9) [extracellular] | several | 3.6.3.1 | ATP11A or ATP11C | 25947375
PEOLE_HSt1e: Transport of 1-Oleoylglycerophosphoethanolamine (Delta 9), Vescicular | 1-Oleoylglycerophosphoethanolamine (Delta 9) [extracellular] -> 1-Oleoylglycerophosphoethanolamine (Delta 9) [cytosol] | several | 3.6.3.1 | - | 10856719
PEPALM_HSASBCt: Transport of 1-Palmitoylglycerophosphocholine | ATP [cytosol] + H2O [cytosol] + 1-Palmitoylglycerophosphocholine [cytosol] -> ADP [cytosol] + H+ [cytosol] + Pi [cytosol] + 1-Palmitoylglycerophosphocholine [extracellular] | several | 3.6.3.44, 3.6.3.1 | ATP8B1 | 9070263, 11355874, 25947375
PEPALM_HSt1e: Transport of 1-Palmitoylglycerophosphocholine, Vescicular | 1-Palmitoylglycerophosphocholine [extracellular] -> 1-Palmitoylglycerophosphocholine [cytosol] | several | 3.6.3.44, 3.6.3.1 | - | 10856719
PESTE_HSABCt: Transport of 1-Stearoylglycerophosphoethanolamine | ATP [cytosol] + H2O [cytosol] + 1-Stearoylglycerophosphoethanolamine [cytosol] -> ADP [cytosol] + H+ [cytosol] + Pi [cytosol] + 1-Stearoylglycerophosphoethanolamine [extracellular] | several | 3.6.3.1 | ATP11A or ATP11C | 25947375
PESTE_HSt1e: Transport of 1-Stearoylglycerophosphoethanolamine, Vescicular | 1-Stearoylglycerophosphoethanolamine [extracellular] -> 1-Stearoylglycerophosphoethanolamine [cytosol] | several | 3.6.3.1 | - | 10856719
SPHMYLN180241_hs_ATPt: Transport of Sphingomyelin (D18:0/24:1), Active Transport | ATP [cytosol] + H2O [cytosol] + Sm (D18:0/24:1), Sphingomyelin [cytosol] -> ADP [cytosol] + H+ [cytosol] + Pi [cytosol] + Sm (D18:0/24:1), Sphingomyelin [extracellular] | several | 3.6.3.44 | ABCC1 | -
SPHMYLN180241_hs_t1: Transport of Sphingomyelin (D18:0/24:1) Vescicular Transport | Sm (D18:0/24:1), Sphingomyelin [extracellular] -> Sm (D18:0/24:1), Sphingomyelin [cytosol] | several | 3.6.3.1 | - | 11581500, 10856719
SPHMYLN18114_hs_ATPt: Transport of Sphingomyelin (D18:1/14:0), Active Transport | ATP [cytosol] + H2O [cytosol] + Sm (D18:1/14:0), Sphingomyelin [cytosol] -> ADP [cytosol] + H+ [cytosol] + Pi [cytosol] + Sm (D18:1/14:0), Sphingomyelin [extracellular] | several | 3.6.3.44 | ABCC1 | -
SPHMYLN18114_hs_t1: Transport of Sphingomyelin (D18:1/14:0), Vescicular Transport | Sm (D18:1/14:0), Sphingomyelin [extracellular] -> Sm (D18:1/14:0), Sphingomyelin [cytosol] | several | 3.6.3.1 | - | 11581500, 10856719
SPHMYLN18115_hs_ATPt: Transport of Sphingomyelin (D18:1/15:0), Active Transport | ATP [cytosol] + H2O [cytosol] + Sm (D18:1/15:0), Sphingomyelin [cytosol] -> ADP [cytosol] + H+ [cytosol] + Pi [cytosol] + Sm (D18:1/15:0), Sphingomyelin [extracellular] | several | 3.6.3.44 | ABCC1 | -
SPHMYLN18115_hs_t1: Transport of Sphingomyelin (D18:1/15:0), Vescicular Transport | Sm (D18:1/15:0), Sphingomyelin [extracellular] -> Sm (D18:1/15:0), Sphingomyelin [cytosol] | several | 3.6.3.1 | - | 11581500, 10856719
SPHMYLN18116_hs_ATPt: Transport of Sphingomyelin (D18:1/16:0), Active Transport | ATP [cytosol] + H2O [cytosol] + Sm (D18:1/16:0), Sphingomyelin [cytosol] -> ADP [cytosol] + H+ [cytosol] + Pi [cytosol] + Sm (D18:1/16:0), Sphingomyelin [extracellular] | several | 3.6.3.44 | ABCC1 | -
SPHMYLN18116_hs_t1: Transport of Sphingomyelin (D18:1/16:0), Vescicular Transport | Sm (D18:1/16:0), Sphingomyelin [extracellular] -> Sm (D18:1/16:0), Sphingomyelin [cytosol] | several | 3.6.3.1 | - | 11581500, 10856719
SPHMYLN181161_hs_ATPt: Transport of Sphingomyelin (D18:1/16:1), Active Transport | ATP [cytosol] + H2O [cytosol] + Sm (D18:1/16:1), Sphingomyelin [cytosol] -> ADP [cytosol] + H+ [cytosol] + Pi [cytosol] + Sm (D18:1/16:1), Sphingomyelin [extracellular] | several | 3.6.3.44 | ABCC1 | -
SPHMYLN181161_hs_t1: Transport of Sphingomyelin (D18:1/16:1), Vescicular Transport | Sm (D18:1/16:1), Sphingomyelin [extracellular] -> Sm (D18:1/16:1), Sphingomyelin [cytosol] | several | 3.6.3.1 | - | 11581500, 10856719
SPHMYLN18117_hs_ATPt: Transport of Sphingomyelin (D18:1/17:0), Active | ATP [cytosol] + H2O [cytosol] + Sm (D18:1/17:0), Sphingomyelin [cytosol] -> ADP [cytosol] + H+ [cytosol] + Pi [cytosol] + Sm (D18:1/17:0), Sphingomyelin [extracellular] | several | 3.6.3.44 | ABCC1 | -
SPHMYLN18117_hs_t1: Transport of Sphingomyelin (D18:1/17:0), Vescicular | Sm (D18:1/17:0), Sphingomyelin [extracellular] -> Sm (D18:1/17:0), Sphingomyelin [cytosol] | several | 3.6.3.1 | - | 11581500, 10856719
SPHMYLN18118_hs_ATPt: Transport of Sphingomyelin (D18:1/18:0), Active | ATP [cytosol] + H2O [cytosol] + Sm (D18:1/18:0), Sphingomyelin [cytosol] -> ADP [cytosol] + H+ [cytosol] + Pi [cytosol] + Sm (D18:1/18:0), Sphingomyelin [extracellular] | several | 3.6.3.44 | ABCC1 | -
SPHMYLN18118_hs_t1: Transport of Sphingomyelin (D18:1/18:0), Vescicular | Sm (D18:1/18:0), Sphingomyelin [extracellular] -> Sm (D18:1/18:0), Sphingomyelin [cytosol] | several | - | - | 11581500, 10856719
SPHMYLN181181_hs_ATPt: Transport of Sphingomyelin (D18:1/18:1), Active | ATP [cytosol] + H2O [cytosol] + Sm (D18:1/18:1), Sphingomyelin [cytosol] -> ADP [cytosol] + H+ [cytosol] + Pi [cytosol] + Sm (D18:1/18:1), Sphingomyelin [extracellular] | several | 3.6.3.44 | ABCC1 | -
SPHMYLN181181_hs_t1: Transport of Sphingomyelin (D18:1/18:1), Vescicular | Sm (D18:1/18:1), Sphingomyelin [extracellular] -> Sm (D18:1/18:1), Sphingomyelin [cytosol] | several | - | - | 11581500, 10856719
SPHMYLN18120_hs_ATPt: Transport of Sphingomyelin (D18:1/20:0), Active | ATP [cytosol] + H2O [cytosol] + Sm (D18:1/20:0), Sphingomyelin [cytosol] -> ADP [cytosol] + H+ [cytosol] + Pi [cytosol] + Sm (D18:1/20:0), Sphingomyelin [extracellular] | several | 3.6.3.44 | ABCC1 | -
SPHMYLN18120_hs_t1: Transport of Sphingomyelin (D18:1/20:0), Vescicular | Sm (D18:1/20:0), Sphingomyelin [extracellular] -> Sm (D18:1/20:0), Sphingomyelin [cytosol] | several | - | - | 11581500, 10856719
SPHMYLN181201_hs_ATPt: Transport of Sphingomyelin (D18:1/20:1), Active | ATP [cytosol] + H2O [cytosol] + Sm (D18:1/20:1), Sphingomyelin [cytosol] -> ADP [cytosol] + H+ [cytosol] + Pi [cytosol] + Sm (D18:1/20:1), Sphingomyelin [extracellular] | several | 3.6.3.44 | ABCC1 | -
SPHMYLN181201_hs_t1: Transport of Sphingomyelin (D18:1/20:1), Vescicular | Sm (D18:1/20:1), Sphingomyelin [extracellular] -> Sm (D18:1/20:1), Sphingomyelin [cytosol] | several | - | - | 11581500, 10856719
SPHMYLN18121_hs_ATPt: Transport of Sphingomyelin (D18:1/21:0), Active | ATP [cytosol] + H2O [cytosol] + Sm (D18:1/21:0), Sphingomyelin [cytosol] -> ADP [cytosol] + H+ [cytosol] + Pi [cytosol] + Sm (D18:1/21:0), Sphingomyelin [extracellular] | several | 3.6.3.44 | ABCC1 | -
SPHMYLN18121_hs_t1: Transport of Sphingomyelin (D18:1/21:0), Vescicular | Sm (D18:1/21:0), Sphingomyelin [extracellular] -> Sm (D18:1/21:0), Sphingomyelin [cytosol] | several | - | - | 11581500, 10856719
SPHMYLN18122_hs_ATPt: Transport of Sphingomyelin (D18:1/22:0), Active Transport | ATP [cytosol] + H2O [cytosol] + Sm (D18:1/22:0), Sphingomyelin [cytosol] -> ADP [cytosol] + H+ [cytosol] + Pi [cytosol] + Sm (D18:1/22:0), Sphingomyelin [extracellular] | several | 3.6.3.44 | ABCC1 | -
SPHMYLN18122_hs_t1: Transport of Sphingomyelin (D18:1/22:0), Vescicular Transport | Sm (D18:1/22:0), Sphingomyelin [extracellular] -> Sm (D18:1/22:0), Sphingomyelin [cytosol] | several | - | - | 11581500, 10856719
SPHMYLN181221_hs_ATPt: Transport of Sphingomyelin (D18:1/22:1), Active | ATP [cytosol] + H2O [cytosol] + Sm (D18:1/22:1), Sphingomyelin [cytosol] -> ADP [cytosol] + H+ [cytosol] + Pi [cytosol] + Sm (D18:1/22:1), Sphingomyelin [extracellular] | several | 3.6.3.44 | ABCC1 | -
SPHMYLN181221_hs_t1: Transport of Sphingomyelin (D18:1/22:1), Vescicular | Sm (D18:1/22:1), Sphingomyelin [extracellular] -> Sm (D18:1/22:1), Sphingomyelin [cytosol] | several | - | - | 11581500, 10856719
SPHMYLN18123_hs_ATPt: Transport of Sphingomyelin (D18:1/23:0), Active | ATP [cytosol] + H2O [cytosol] + Sm (D18:1/23:0), Sphingomyelin [cytosol] -> ADP [cytosol] + H+ [cytosol] + Pi [cytosol] + Sm (D18:1/23:0), Sphingomyelin [extracellular] | several | 3.6.3.44 | ABCC1 | -
SPHMYLN18123_hs_t1: Transport of Sphingomyelin (D18:1/23:0), Vescicular | Sm (D18:1/23:0), Sphingomyelin [extracellular] -> Sm (D18:1/23:0), Sphingomyelin [cytosol] | several | - | - | 11581500, 10856719
SPHMYLN1824_hs_ATPt: Transport of Sphingomyelin (D18:0/24:0), Active Transport | ATP [cytosol] + H2O [cytosol] + Sm (D18:0/24:0), Sphingomyelin [cytosol] -> ADP [cytosol] + H+ [cytosol] + Pi [cytosol] + Sm (D18:0/24:0), Sphingomyelin [extracellular] | several | 3.6.3.44 | ABCC1 | -
SPHMYLN1824_hs_t1: Transport of Sphingomyelin (D18:0/24:0), Vescicular Transport | Sm (D18:0/24:0), Sphingomyelin [extracellular] -> Sm (D18:0/24:0), Sphingomyelin [cytosol] | several | - | - | 11581500, 10856719
SPHMYLN1825_hs_ATPt: Transport of Sphingomyelin (D18:0/25:0), Active Transport | ATP [cytosol] + H2O [cytosol] + Sm (D18:0/25:0), Sphingomyelin [cytosol] -> ADP [cytosol] + H+ [cytosol] + Pi [cytosol] + Sm (D18:0/25:0), Sphingomyelin [extracellular] | several | 3.6.3.44 | ABCC1 | -
SPHMYLN1825_hs_t1: Transport of Sphingomyelin (D18:0/25:0), Vescicular Transport | Sm (D18:0/25:0), Sphingomyelin [extracellular] -> Sm (D18:0/25:0), Sphingomyelin [cytosol] | several | - | - | 11581500, 10856719
1A25DHVITD3te: Transport As Vitamin D | calcitriol [extracellular] -> calcitriol [cytosol] | several | - | SCARB1 | -
1A25DHVITD3t2e: Assumed Passive Diffusion into Extracellular Space | calcitriol [cytosol] -> calcitriol [extracellular] | several | - | - | -